One subsystem of Model Exported from COBRA Toolbox (hongzhonglu/yeast_GEM_multi_omics_analysis), a genome-scale metabolic model of Saccharomyces cerevisiae S288C: 13 reactions.

- H2O (s_0803) <-> H2O (s_2976) in the cytoplasm. H2O transport, cytoplasm-vacuolar membrane, no gene assigned.
- H+ (s_0794) <-> H+ (s_3164) in the cytoplasm. H+ transport, cytoplasm-vacuolar membrane, no gene assigned.
- ATP (s_0434) <-> ATP (s_3341) in the cytoplasm. ATP transport, cytoplasm-vacuolar membrane, no gene assigned.
- ADP (s_0394) <-> ADP (s_3342) in the cytoplasm. ADP transport, cytoplasm-vacuolar membrane, no gene assigned.
- carbon dioxide (s_0456) <-> carbon dioxide (s_3165) in the cytoplasm. carbon dioxide transport, cytoplasm-vacuolar membrane, no gene assigned.
- 1-phosphatidyl-1D-myo-inositol 3,5-bisphosphate (1-16:0, 2-16:1) (s_3416) <-> 1-phosphatidyl-1D-myo-inositol 3,5-bisphosphate (1-16:0, 2-16:1) (s_3600) in the cytoplasm. 1-phosphatidyl-1D-myo-inositol 3,5-bisphosphate (1-16:0, 2-16:1) transport, vacuolar membrane-cytoplasm, no gene assigned.
- 1-phosphatidyl-1D-myo-inositol 3,5-bisphosphate (1-16:1, 2-16:1) (s_3417) <-> 1-phosphatidyl-1D-myo-inositol 3,5-bisphosphate (1-16:1, 2-16:1) (s_3601) in the cytoplasm. 1-phosphatidyl-1D-myo-inositol 3,5-bisphosphate (1-16:1, 2-16:1) transport, vacuolar membrane-cytoplasm, no gene assigned.
- 1-phosphatidyl-1D-myo-inositol 3,5-bisphosphate (1-18:0, 2-16:1) (s_3418) <-> 1-phosphatidyl-1D-myo-inositol 3,5-bisphosphate (1-18:0, 2-16:1) (s_3602) in the cytoplasm. 1-phosphatidyl-1D-myo-inositol 3,5-bisphosphate (1-18:0, 2-16:1) transport, vacuolar membrane-cytoplasm, no gene assigned.
- 1-phosphatidyl-1D-myo-inositol 3,5-bisphosphate (1-18:1, 2-16:1) (s_3419) <-> 1-phosphatidyl-1D-myo-inositol 3,5-bisphosphate (1-18:1, 2-16:1) (s_3603) in the cytoplasm. 1-phosphatidyl-1D-myo-inositol 3,5-bisphosphate (1-18:1, 2-16:1) transport, vacuolar membrane-cytoplasm, no gene assigned.
- 1-phosphatidyl-1D-myo-inositol 3,5-bisphosphate (1-16:0, 2-18:1) (s_3420) <-> 1-phosphatidyl-1D-myo-inositol 3,5-bisphosphate (1-16:0, 2-18:1) (s_3604) in the cytoplasm. 1-phosphatidyl-1D-myo-inositol 3,5-bisphosphate (1-16:0, 2-18:1) transport, vacuolar membrane-cytoplasm, no gene assigned.
- 1-phosphatidyl-1D-myo-inositol 3,5-bisphosphate (1-16:1, 2-18:1) (s_3421) <-> 1-phosphatidyl-1D-myo-inositol 3,5-bisphosphate (1-16:1, 2-18:1) (s_3605) in the cytoplasm. 1-phosphatidyl-1D-myo-inositol 3,5-bisphosphate (1-16:1, 2-18:1) transport, vacuolar membrane-cytoplasm, no gene assigned.
- 1-phosphatidyl-1D-myo-inositol 3,5-bisphosphate (1-18:0, 2-18:1) (s_3422) <-> 1-phosphatidyl-1D-myo-inositol 3,5-bisphosphate (1-18:0, 2-18:1) (s_3606) in the cytoplasm. 1-phosphatidyl-1D-myo-inositol 3,5-bisphosphate (1-18:0, 2-18:1) transport, vacuolar membrane-cytoplasm, no gene assigned.
- 1-phosphatidyl-1D-myo-inositol 3,5-bisphosphate (1-18:1, 2-18:1) (s_3423) <-> 1-phosphatidyl-1D-myo-inositol 3,5-bisphosphate (1-18:1, 2-18:1) (s_3607) in the cytoplasm. 1-phosphatidyl-1D-myo-inositol 3,5-bisphosphate (1-18:1, 2-18:1) transport, vacuolar membrane-cytoplasm, no gene assigned.

Subsystem: Transport [c, vm]